One subsystem of Phenylobacterium-zucineum (paromita98/RECONSTRUCTION-OF-GENOME-SCALE-METABOLIC-MODEL), a genome-scale metabolic model of Phenylobacterium zucineum: 19 reactions and 2 genes.

- CoA + 3-Oxoadipyl-CoA → Acetyl-CoA + Succinyl-CoA in the cytosol. Succinyl-CoA:acetyl-CoA C-acyltransferase (EC 2.3.1.9, 2.3.1.16), encoded by NC_011144_1_3651537_3652730 or NC_011144_1_438649_439815.
- Acetyl-CoA + Propionyl-CoA ⇌ CoA + 2-Methylacetoacetyl-CoA in the cytosol. acetyl-CoA:propanoyl-CoA 2-C-acetyltransferase (EC 2.3.1.9, 2.3.1.16), encoded by NC_011144_1_3651537_3652730 or NC_011144_1_438649_439815.
- Acetyl-CoA + Butyryl-CoA ⇌ CoA + 3-Oxohexanoyl-CoA in the cytosol. butanoyl-CoA:acetyl-CoA C-butanoyltransferase (EC 2.3.1.9, 2.3.1.16), encoded by NC_011144_1_3651537_3652730 or NC_011144_1_438649_439815.
- Acetyl-CoA + Octanoyl-CoA ⇌ CoA + 3-Oxodecanoyl-CoA in the cytosol. Octanoyl-CoA:acetyl-CoA C-acyltransferase (EC 2.3.1.9, 2.3.1.16), encoded by NC_011144_1_3651537_3652730 or NC_011144_1_438649_439815.
- Acetyl-CoA + Myristoyl-CoA ⇌ CoA + 3-Oxopalmitoyl-CoA in the cytosol. myristoyl-CoA:acetylCoA C-myristoyltransferase (EC 2.3.1.9, 2.3.1.16), encoded by NC_011144_1_3651537_3652730 or NC_011144_1_438649_439815.
- Acetyl-CoA + Decanoyl-CoA ⇌ CoA + 3-Oxododecanoyl-CoA in the cytosol. Decanoyl-CoA:acetyl-CoA C-acyltransferase (EC 2.3.1.9, 2.3.1.16), encoded by NC_011144_1_3651537_3652730 or NC_011144_1_438649_439815.
- Acetyl-CoA + Hexanoyl-CoA ⇌ CoA + 3-Oxooctanoyl-CoA in the cytosol. Hexanoyl-CoA:acetyl-CoA C-acyltransferase (EC 2.3.1.9, 2.3.1.16), encoded by NC_011144_1_3651537_3652730 or NC_011144_1_438649_439815.
- CoA + Benzoyl acetyl-CoA ⇌ H+ + Acetyl-CoA + Benzoyl-CoA in the cytosol. rxn03796 (EC 2.3.1.9, 2.3.1.16), encoded by NC_011144_1_3651537_3652730 or NC_011144_1_438649_439815.
- Acetyl-CoA + Acyl-CoA ⇌ CoA + 3-Oxoacyl-CoA in the cytosol. Acyl-CoA:acetyl-CoA C-acyltransferase (EC 2.3.1.9, 2.3.1.16), encoded by NC_011144_1_3651537_3652730 or NC_011144_1_438649_439815.
- Acetyl-CoA + Lauroyl-CoA ⇌ CoA + 3-Oxotetradecanoyl-CoA in the cytosol. Lauroyl-CoA:acetyl-CoA C-acyltransferase (EC 2.3.1.9, 2.3.1.16), encoded by NC_011144_1_3651537_3652730 or NC_011144_1_438649_439815.
- Acetyl-CoA + OPC6-CoA ⇌ CoA + 3-Oxo-OPC8-CoA in the cytosol. rxn07681 (EC 2.3.1.9, 2.3.1.16), encoded by NC_011144_1_3651537_3652730 or NC_011144_1_438649_439815.
- Acetyl-CoA + OPC4-CoA ⇌ CoA + 3-Oxo-OPC6-CoA in the cytosol. rxn07685 (EC 2.3.1.9, 2.3.1.16), encoded by NC_011144_1_3651537_3652730 or NC_011144_1_438649_439815.
- Acetyl-CoA + (+)-7-Isojasmonic acid CoA ⇌ CoA + 3-Oxo-OPC4-CoA in the cytosol. rxn07689 (EC 2.3.1.9, 2.3.1.16), encoded by NC_011144_1_3651537_3652730 or NC_011144_1_438649_439815.
- Acetyl-CoA + (4Z,7Z,10Z,13Z,16Z,19Z)-Docosahexaenoyl-CoA ⇌ CoA + (6Z,9Z,12Z,15Z,18Z,21Z)-3-Oxotetracosahexa-6,9,12,15,18,21-enoyl-CoA in the cytosol. rxn07727 (EC 2.3.1.9, 2.3.1.16), encoded by NC_011144_1_3651537_3652730 or NC_011144_1_438649_439815.
- Acetyl-CoA + (4Z,7Z,10Z,13Z,16Z)-Docosapentaenoyl-CoA ⇌ CoA + (6Z,9Z,12Z,15Z,18Z)-3-Oxotetracosapenta-6,9,12,15,18-enoyl-CoA in the cytosol. rxn07743 (EC 2.3.1.9, 2.3.1.16), encoded by NC_011144_1_3651537_3652730 or NC_011144_1_438649_439815.
- CoA + 7-Methyl-3-oxo-6-octenoyl-CoA ⇌ Acetyl-CoA + 5-Methylhex-4-enoyl-CoA in the cytosol. 7-methyl-3-oxo-6-octenoyl-CoA:acetyl-CoA C-acyltransferase (EC 2.3.1.9, 2.3.1.16), encoded by NC_011144_1_3651537_3652730 or NC_011144_1_438649_439815.
- CoA + 5-Methyl-3-oxo-4-hexenoyl-CoA ⇌ H+ + Acetyl-CoA + Dimethylacryloyl-CoA in the cytosol. 3-methylcrotonyl-CoA:acetyl-CoA C-acyltransferase (EC 2.3.1.9, 2.3.1.16), encoded by NC_011144_1_3651537_3652730 or NC_011144_1_438649_439815.
- CoA + 3alpha,7alpha-Dihydroxy-5beta-24-oxocholestanoyl-CoA → Propionyl-CoA + Chenodeoxyglycocholoyl-CoA in the cytosol. acetyl-CoA C-acyltransferase, putative / 3-ketoacyl-CoA thiolase, putative (EC 2.3.1.9, 2.3.1.16), encoded by NC_011144_1_3651537_3652730 or NC_011144_1_438649_439815.
- CoA + 3-Oxostearoyl-CoA → H+ + Acetyl-CoA + Palmitoyl-CoA in the cytosol. 3-ketoacyl-CoA thiolase (EC 2.3.1.9, 2.3.1.16), encoded by NC_011144_1_3651537_3652730 or NC_011144_1_438649_439815.

Subsystem: 4-ethylphenol degradation (anaerobic)